One subsystem of L_lactis_NZ9000 (DriesClose/Validation-PaRMMoSaHN), a genome-scale metabolic model of an organism or community that the file does not name: 4 reactions and 5 genes.

- NADP + Ethanol <-> H+ + NADPH + Acetaldehyde in the cytosol. Ethanol:NADP+ oxidoreductase (EC 1.1.1.2), encoded by KDHFCO_12640. KEGG R00746; MetaNetX MNXR95726.
- NADP + Glycerol <-> H+ + NADPH + D-Glyceraldehyde in the cytosol. Glycerol:NADP+ oxidoreductase (EC 1.1.1.21, 1.1.1.139), encoded by KDHFCO_01455 or KDHFCO_01865 or KDHFCO_06540 or KDHFCO_10675 or KDHFCO_12640. KEGG R01041; MetaNetX MNXR95711.
- NADP + Tryptophol <-> H+ + NADPH + Indoleacetaldehyde in the cytosol. indole-3-ethanol:NADP+ oxidoreductase (EC 1.1.1.2), encoded by KDHFCO_12640. KEGG R02680; MetaNetX MNXR107662.
- NADP + 6-Hydroxyhexanoate <-> H+ + NADPH + 6-Oxohexanoate in the cytosol. 6-Hydroxyhexanoate:NADP+ oxidoreductase (EC 1.1.1.2), encoded by KDHFCO_12640. KEGG R05231; MetaNetX MNXR109407.

Subsystem: traumatin and (Z)-3-hexen-1-yl acetate biosynthesis